One subsystem of model_Enovogranatense_root (Grupo-de-Diseno-de-Productos-y-Procesos/GEMs-E.-novogranatense), a genome-scale metabolic model of an organism or community that the file does not name: 442 reactions and 45 genes.
The model file names no subsystems; reactions are grouped by the subsystem or pathway that their identifiers have in BiGG, VMH, KEGG or MetaCyc, so a group may be only a fragment of its pathway.

1. DHORtn
   S-Dihydroorotate [cytosol] ⇌ S-Dihydroorotate [d0]
   MetaNetX MNXR97427

2. DHORtn
   S-Dihydroorotate [cytosol] ⇌ S-Dihydroorotate [m0]
   MetaNetX MNXR97427

3. NADH dehydrogenase (ubiquinone-8 & 4 protons), EC 1.6.5.3
   NADH [m0] + 5 H+ [m0] + Ubiquinone-8 [m0] ⇌ NAD [m0] + 4 H+ [cytosol] + Ubiquinol-8 [m0]
   Genes: KAJ8746858.1 or KAJ8746862.1 or KAJ8746868.1 or KAJ8746869.1 or KAJ8746874.1 or KAJ8746876.1 or KAJ8746879.1 or KAJ8746885.1 or KAJ8746903.1 or KAJ8746912.1 or KAJ8746916.1 or KAJ8746918.1 or KAJ8746919.1 or KAJ8746920.1 or KAJ8746922.1 or KAJ8746935.1 or KAJ8746943.1 or KAJ8746946.1 or KAJ8746950.1 or KAJ8746957.1 or KAJ8746966.1 or KAJ8746967.1 or KAJ8746977.1 or KAJ8746983.1 or KAJ8746984.1 or KAJ8746994.1 or KAJ8746997.1 or KAJ8747003.1 or KAJ8747004.1 or KAJ8747007.1 or KAJ8748559.1 or KAJ8753586.1 or KAJ8754563.1 or KAJ8754569.1 or KAJ8759205.1 or KAJ8759773.1 or KAJ8762417.1 or KAJ8762856.1 or KAJ8764042.1 or KAJ8898718.1
   MetaNetX MNXR126371

4. deoxyadenosine transport
   5'-Deoxyadenosine [cytosol] ⇌ 5'-Deoxyadenosine [d0]
   MetaNetX MNXR137744

5. deoxyadenosine transport
   5'-Deoxyadenosine [cytosol] ⇌ 5'-Deoxyadenosine [m0]
   MetaNetX MNXR137744

6. TRANS-RXN0-240.cp
   BIOT [m0] ⇌ BIOT [cytosol]
   Rhea 28460; MetaNetX MNXR96333

7. JM_Cre_737
   ATP [d0] + ADP [cytosol] → ATP [cytosol] + ADP [d0] Closed in the default model.

8. JM_Cre_737
   ATP [m0] + ADP [cytosol] ⇌ ATP [cytosol] + ADP [m0]

9. JM_Cre_737
   ATP [v0] + ADP [cytosol] ⇌ ATP [cytosol] + ADP [v0]

10. TRANS-RXNAVI-12503.ce
   beta-D-Glucose 6-phosphate [d0] ⇌ beta-D-Glucose 6-phosphate [cytosol]

11. ABC TRANSPORTER 1
   ATP [d0] ⇌ ATP [cytosol]
   MetaNetX MNXR96140

12. ABC TRANSPORTER 1
   ATP [m0] ⇌ ATP [cytosol]
   MetaNetX MNXR96140

13. ABC TRANSPORTER 1
   ATP [v0] ⇌ ATP [cytosol]
   MetaNetX MNXR96140

14. CTP transport via diffusion
   CTP [m0] ⇌ CTP [cytosol]

15. CTP transport via diffusion
   CTP [d0] ⇌ CTP [cytosol]

16. CTP transport via diffusion
   CTP [v0] ⇌ CTP [cytosol]

17. TRANS-RXNAVI-26378
   UTP [m0] ⇌ UTP [cytosol]

18. TRANS-RXNAVI-26378
   UTP [d0] ⇌ UTP [cytosol]

19. TRANS-RXNAVI-26378
   UTP [v0] ⇌ UTP [cytosol]

20. PPI transport
   PPi [d0] ⇌ PPi [cytosol]

21. PPI transport
   PPi [m0] ⇌ PPi [cytosol]

22. PPI transport
   PPi [v0] ⇌ PPi [cytosol]

23. PPI transport
   PPi [compartment x0] ⇌ PPi [cytosol]

24. TRANS-RXNAVI-26920.ce
   NADH [d0] ⇌ NADH [cytosol]

25. TRANS-RXNAVI-26920.ce
   NADH [m0] ⇌ NADH [cytosol]

26. Ex16
   hn [extracellular space] → hn [d0] Closed in the default model.

27. JM_Cre_725
   Glyceraldehyde3-phosphate [cytosol] ⇌ Glyceraldehyde3-phosphate [d0]

28. T_cpd00102_x0_to_cpd00102_d0
   Glyceraldehyde3-phosphate [compartment x0] ⇌ Glyceraldehyde3-phosphate [d0]

29. JM_Cre_725
   Glyceraldehyde3-phosphate [cytosol] ⇌ Glyceraldehyde3-phosphate [m0]

30. JM_Cre_725
   Glyceraldehyde3-phosphate [cytosol] ⇌ Glyceraldehyde3-phosphate [compartment x0]

31. 3-Phospho-D-glycerate transport
   3-Phosphoglycerate [cytosol] ⇌ 3-Phosphoglycerate [d0]

32. T_cpd00169_x0_to_cpd00169_d0
   3-Phosphoglycerate [compartment x0] ⇌ 3-Phosphoglycerate [d0]

33. 3-Phospho-D-glycerate transport
   3-Phosphoglycerate [cytosol] ⇌ 3-Phosphoglycerate [m0]

34. 3-Phospho-D-glycerate transport
   3-Phosphoglycerate [cytosol] ⇌ 3-Phosphoglycerate [compartment x0]

35. 10-Formyltetrahydrofolate transport via diffusion
   10-Formyltetrahydrofolate [cytosol] ⇌ 10-Formyltetrahydrofolate [d0]

36. 10-Formyltetrahydrofolate transport via diffusion
   10-Formyltetrahydrofolate [cytosol] ⇌ 10-Formyltetrahydrofolate [m0]

37. 10-Formyltetrahydrofolate transport via diffusion
   10-Formyltetrahydrofolate [cytosol] ⇌ 10-Formyltetrahydrofolate [v0]

38. TR met1142 c g
   Thiamine phosphate [cytosol] ⇌ Thiamine phosphate [d0]

39. TR met1076 c p
   Pyridoxine phosphate [cytosol] ⇌ Pyridoxine phosphate [d0]

40. T_cpd00478_x0_to_cpd00478_d0
   Pyridoxine phosphate [compartment x0] ⇌ Pyridoxine phosphate [d0]

41. TR met1076 c p
   Pyridoxine phosphate [cytosol] ⇌ Pyridoxine phosphate [m0]

42. TR met1076 c p
   Pyridoxine phosphate [cytosol] ⇌ Pyridoxine phosphate [compartment x0]

43. JM_Cre_685
   Chorismate [cytosol] ⇌ Chorismate [d0]

44. T_cpd00216_x0_to_cpd00216_d0
   Chorismate [compartment x0] ⇌ Chorismate [d0]

45. JM_Cre_685
   Chorismate [cytosol] ⇌ Chorismate [m0]

46. JM_Cre_685
   Chorismate [cytosol] ⇌ Chorismate [compartment x0]

47. TR met75 c p
   5-Formyltetrahydrofolate [cytosol] ⇌ 5-Formyltetrahydrofolate [d0]

48. TR met75 c p
   5-Formyltetrahydrofolate [cytosol] ⇌ 5-Formyltetrahydrofolate [m0]

49. TR met75 c p
   5-Formyltetrahydrofolate [cytosol] ⇌ 5-Formyltetrahydrofolate [v0]

50. TR met993 c g
   NADPH [cytosol] ⇌ NADPH [d0]

51. TR met993 c g
   NADPH [cytosol] ⇌ NADPH [m0]

52. DMPPth
   DMAPP [d0] ⇌ DMAPP [cytosol]

53. F6PBth
   6-O-phosphonato-beta-D-fructofuranose [d0] ⇌ 6-O-phosphonato-beta-D-fructofuranose [cytosol]

54. KAPA transport
   8-Amino-7-oxononanoate [m0] ⇌ 8-Amino-7-oxononanoate [cytosol]

55. KAPA transport
   8-Amino-7-oxononanoate [compartment x0] ⇌ 8-Amino-7-oxononanoate [cytosol]

56. hydroxymethyldihydropterin transport
   6-hydroxymethyl dihydropterin [m0] ⇌ 6-hydroxymethyl dihydropterin [cytosol]

57. 5-MTHF Trns
   5-Methyltetrahydrofolate [cytosol] ⇌ 5-Methyltetrahydrofolate [d0]
   MetaNetX MNXR95088

58. T_cpd00345_x0_to_cpd00345_d0
   5-Methyltetrahydrofolate [compartment x0] ⇌ 5-Methyltetrahydrofolate [d0]

59. 5-MTHF Trns
   5-Methyltetrahydrofolate [cytosol] ⇌ 5-Methyltetrahydrofolate [m0]
   MetaNetX MNXR95088

60. 5-MTHF Trns
   5-Methyltetrahydrofolate [cytosol] ⇌ 5-Methyltetrahydrofolate [v0]
   MetaNetX MNXR95088

61. 5,10-MethylenylTHF Trns
   5-10-Methenyltetrahydrofolate [cytosol] ⇌ 5-10-Methenyltetrahydrofolate [d0]

62. 5,10-MethylenylTHF Trns
   5-10-Methenyltetrahydrofolate [cytosol] ⇌ 5-10-Methenyltetrahydrofolate [m0]

63. 5,10-MethylenylTHF Trns
   5-10-Methenyltetrahydrofolate [cytosol] ⇌ 5-10-Methenyltetrahydrofolate [v0]

64. HU Trns
   Hydrouracil [cytosol] ⇌ Hydrouracil [d0]

65. Amob Trns
   S-Adenosyl-4-methylthio-2-oxobutanoate [cytosol] ⇌ S-Adenosyl-4-methylthio-2-oxobutanoate [m0]

66. Sol-PP Trns
   Solanesyl diphosphate [cytosol] ⇌ Solanesyl diphosphate [d0]

67. Sol-PP Trns
   Solanesyl diphosphate [cytosol] ⇌ Solanesyl diphosphate [m0]

68. UbiQ-9 Trns
   2,3-dimethoxy-5-methyl-6-[(2E,6E,10E,14E,18E,22E,26E,30E)-3,7,11,15,19,23,27,31,35-nonamethylhexatriaconta-2,6,10,14,18,22,26,30,34-nonaen-1-yl]benzene-1,4-diol [cytosol] ⇌ 2,3-dimethoxy-5-methyl-6-[(2E,6E,10E,14E,18E,22E,26E,30E)-3,7,11,15,19,23,27,31,35-nonamethylhexatriaconta-2,6,10,14,18,22,26,30,34-nonaen-1-yl]benzene-1,4-diol [m0]

69. PlsQ Trns
   Plastoquinol-9 [cytosol] ⇌ Plastoquinol-9 [d0]

70. multi-step reaction
   4-(1-Methyl-2-pyrrolidinyl)-3-oxobutanoate [cytosol] + 1-Methylpyrrolinium [cytosol] ⇌ Cuscohygrine [cytosol] + CO2 [d0] + H+ [cytosol]
   Genes: unknown gene

71. T_cpd06521_c0_to_cpd06521_e0
   Cuscohygrine [cytosol] ⇌ Cuscohygrine [e0] [extracellular space]

72. T_cpd06521_c0_to_e0
   Cuscohygrine [cytosol] ⇌ Cuscohygrine [e0] [extracellular space]

73. T_cpd06521_e0_to_c0
   Cuscohygrine [e0] [extracellular space] ⇌ Cuscohygrine [cytosol]

74. hyoscyamine (6S)-dioxygenase, EC 1.14.11.11
   L-Hyoscyamine [cytosol] + O2 [cytosol] + 2-Oxoglutarate [cytosol] ⇌ (6S)-Hydroxyhyoscyamine [cytosol] + CO2 [d0] + Succinate [cytosol]
   Genes: KAJ8774520.1

75. hydroxyhyoscyamine dioxygenase, EC 1.14.20.13
   (6S)-Hydroxyhyoscyamine [cytosol] + O2 [cytosol] + 2-Oxoglutarate [cytosol] ⇌ Scopolamine [cytosol] + CO2 [d0] + H2O [cytosol] + Succinate [cytosol]
   Genes: KAJ8774520.1

76. T_cpd01851_c0_to_cpd01851_e0
   Scopolamine [cytosol] ⇌ Scopolamine [e0] [extracellular space]

77. Transport Oleate (free) p0<->r0
   2-Dehydropantoate [compartment p0] ⇌ 2-Dehydropantoate [r0]

78. Transport Glycerol-3-phosphate (G3P) c0<->r0
   Anthranilate [cytosol] ⇌ Anthranilate [r0]

79. Glycerol-3-phosphate c0<->r0 (bidir)
   Anthranilate [cytosol] ⇌ Anthranilate [r0]

80. T_cpd00093_c0_to_cpd00093_r0
   Anthranilate [cytosol] ⇌ Anthranilate [r0]

81. Transport CTP c0<->r0
   CTP [cytosol] ⇌ CTP [r0]

82. CTP transport c0<->r0
   CTP [cytosol] ⇌ CTP [r0]

83. T_cpd00063_c0_to_cpd00063_r0
   CTP [cytosol] ⇌ CTP [r0]

84. T_cpd00063_d0_to_cpd00063_r0
   Ca2+ [d0] ⇌ CTP [r0]

85. Serine transport c0<=>r0
   L-Tryptophan [cytosol] ⇌ L-Tryptophan [r0]
   Genes: nan

86. Transport CoA c0<->r0
   CoA [cytosol] ⇌ CoA [r0]

87. Transport CoA c0<->m0
   CoA [cytosol] ⇌ CoA [m0]

88. Transport Oleoyl-CoA (C18:1-CoA) r0<->m0
   Oleoyl-CoA [r0] ⇌ Oleoyl-CoA [m0]

89. Transport 12-oxophytodienoate (OPDA) p0<->m0
   Acylcholine [compartment p0] ⇌ Acylcholine [m0]

90. OPDA transport p0<->m0
   Acylcholine [compartment p0] ⇌ Acylcholine [m0]

91. T_cpd01226_c0_to_cpd01226_m0
   Acylcholine [cytosol] ⇌ Acylcholine [m0]

92. T_cpd01226_p0_to_cpd01226_m0
   Acylcholine [compartment p0] ⇌ Acylcholine [m0]

93. Transport Sphinganine c0<->r0
   2-Undecanone [cytosol] ⇌ 2-Undecanone [r0]

94. Transport H2O2 m0<->c0
   H2O2 [m0] ⇌ H2O2 [cytosol]

95. Transport H2O p0<->r0
   H2O [compartment p0] ⇌ H2O [r0]

96. Transport O2 p0<->r0
   O2 [compartment p0] ⇌ O2 [r0]

97. Transport OPC-8:0 m0<->c0
   OPC-8:0 [m0] ⇌ OPC-8:0 [cytosol]

98. Pyruvate transport c0<=>p0
   Acetyl-CoA [cytosol] → Pyruvate [compartment p0]
   Genes: nan Closed in the default model.

99. [TEMP_BAL] ATP transport c0<=>p0
   ATP [cytosol] ⇌ ATP [compartment p0]
   Genes: nan

100. [TEMP_BAL] ATP transport c0<=>r0
   ATP [cytosol] ⇌ ATP [r0]
   Genes: nan

101. Palmitate transport p0<->r0
   Fumarate [compartment p0] ⇌ Fumarate [r0]

102. palmitate transport p0<->r0
   Fumarate [compartment p0] ⇌ Fumarate [r0]

103. Palmitate transport p0<->c0
   Fumarate [compartment p0] ⇌ Fumarate [cytosol]

104. Pyruvate transport c0<->p0
   cpdm00022 [cytosol] → Pyruvate [compartment p0] Closed in the default model.

105. Bicarbonate transport c0<->p0
   D-Glucosamine phosphate [cytosol] → HCO3- [compartment p0] Closed in the default model.

106. ATP transport c0<->p0
   ATP [cytosol] ⇌ ATP [compartment p0]

107. ADP transport c0<->p0
   ADP [cytosol] ⇌ ADP [compartment p0]

108. Phosphate transport c0<->p0
   Phosphate [cytosol] ⇌ Phosphate [compartment p0]

109. NADPH transport c0<->p0
   NADPH [cytosol] ⇌ NADPH [compartment p0]

110. NADP transport c0<->p0
   NADP [cytosol] ⇌ NADP [compartment p0]

111. O2 transport c0<->m0
   O2 [cytosol] ⇌ O2 [m0]

112. NADPH transport c0<->m0
   NADPH [cytosol] ⇌ NADPH [m0]

113. CoA transport c0<->m0
   CoA [cytosol] ⇌ CoA [m0]

114. pyruvate transport c0<->p0
   Pyruvate [cytosol] ⇌ Adenosine monophosphate (AMP) [compartment p0]

115. T_cpd00020_c0_to_cpd00020_p0
   Pyruvate [cytosol] ⇌ Adenosine monophosphate (AMP) [compartment p0]

116. 2-oxoglutarate transport c0<->p0
   2-Oxoglutarate [cytosol] ⇌ 2-Oxoglutarate [compartment p0]

117. serine transport c0<->r0
   L-Serine [cytosol] ⇌ L-Serine [r0]

118. palmitoyl-CoA transport c0<->r0
   Palmitate [cytosol] ⇌ Palmitate [r0]

119. bicarbonate transport c0<->p0
   Nitrate [cytosol] → Nitrate [compartment p0] Closed in the default model.

120. CoA transport c0<->p0
   CoA [cytosol] ⇌ CoA [compartment p0]

121. NADPH transport c0<->r0
   NADPH [cytosol] ⇌ NADPH [r0]

122. NADP+ transport c0<->r0
   NADP [cytosol] ⇌ NADP [r0]

123. NADH transport c0<->r0
   NADH [cytosol] ⇌ NADH [r0]

124. NAD+ transport c0<->r0
   NAD [cytosol] ⇌ NAD [r0]

125. proton transport c0<->r0
   H+ [cytosol] ⇌ H+ [r0]

126. oxygen transport c0<->r0
   O2 [cytosol] ⇌ O2 [r0]

127. UDP-glucose transport c0<->r0
   Acetate [cytosol] ⇌ UDP-glucose [r0]

128. T_cpd00029_c0_to_cpd00029_r0
   Acetate [cytosol] ⇌ UDP-glucose [r0]

129. CO2 transport c0<->r0
   CO2 [cytosol] ⇌ CO2 [r0]

130. UDP transport c0<->r0
   FAD [cytosol] ⇌ UDP [r0]

131. norcocaine_c0 transport c0<->n0
   Norcocaine [cytosol] ⇌ Norcocaine [n0]

132. T_norcocaine_n0_to_norcocaine_r0
   Norcocaine [n0] ⇌ Norcocaine [r0] [r0]

133. T_norcocaine_r0_to_norcocaine_e0
   Norcocaine [r0] [r0] ⇌ Norcocaine [e0] [extracellular space]

134. T_norcocaine_c0_to_norcocaine_e0
   Norcocaine [cytosol] ⇌ Norcocaine [e0] [extracellular space]

135. benzoylecgonine_c0 transport c0<->n0
   Benzoylecgonine [cytosol] ⇌ Benzoylecgonine [n0]

136. T_benzoylecgonine_n0_to_benzoylecgonine_r0
   Benzoylecgonine [n0] ⇌ Benzoylecgonine [r0] [r0]

137. T_benzoylecgonine_r0_to_benzoylecgonine_e0
   Benzoylecgonine [r0] [r0] ⇌ Benzoylecgonine [e0] [extracellular space]

138. T_benzoylecgonine_c0_to_benzoylecgonine_e0
   Benzoylecgonine [cytosol] ⇌ Benzoylecgonine [e0] [extracellular space]

139. cocaethylene_c0 transport c0<->n0
   cocaethylene [cytosol] ⇌ cocaethylene [n0]

140. T_cocaethylene_n0_to_cocaethylene_r0
   cocaethylene [n0] ⇌ cocaethylene [r0] [r0]

141. T_cocaethylene_r0_to_cocaethylene_e0
   cocaethylene [r0] [r0] ⇌ cocaethylene [e0] [extracellular space]

142. T_cocaethylene_c0_to_cocaethylene_e0
   cocaethylene [cytosol] ⇌ cocaethylene [e0] [extracellular space]

143. T_cpd00180_c0_to_cpd00180_e0
   Benzoate [cytosol] ⇌ Benzoate [e0] [extracellular space]

144. T_cpd10858_c0_to_cpd10858_e0
   Ecgonine [cytosol] ⇌ Ecgonine [e0] [extracellular space]

145. T_cpd00512_c0_to_cpd00512_e0
   Benzoyl-CoA [cytosol] ⇌ Benzoyl-CoA [e0] [extracellular space]

146. T_cpd00077_c0_to_cpd00077_e0
   L‑Ornithine [cytosol] ⇌ L‑Ornithine [e0] [extracellular space]

147. T_cpd22430_c0_to_cpd22430_e0
   Phenyllactylglucose [cytosol] ⇌ Phenyllactylglucose [e0] [extracellular space]

148. T_cpd06179_c0_to_cpd06179_e0
   Hygrine [cytosol] ⇌ Hygrine [e0] [extracellular space]

149. T_cpd12448_c0_to_cpd12448_e0
   Ecgonine methyl ester [cytosol] ⇌ Ecgonine methyl ester [e0] [extracellular space]

150. T_cpd00019_c0_to_cpd00019_e0
   S-Adenosyl-homocysteine [cytosol] ⇌ S-Adenosyl-homocysteine [extracellular space]

151. T_cpd00007_c0_to_cpd00007_e0
   O2 [cytosol] ⇌ O2 [extracellular space]

152. T_cpd00031_c0_to_cpd00031_e0
   GDP [cytosol] ⇌ GDP [extracellular space]

153. T_cpd00005_c0_to_cpd00005_e0
   NADPH [cytosol] ⇌ NADPH [extracellular space]

154. T_cpd00006_c0_to_cpd00006_e0
   NADP [cytosol] ⇌ NADP [extracellular space]

155. T_cpd00002_n0_to_cpd00002_r0
   ATP [n0] ⇌ ATP [r0]

156. T_cpd00008_n0_to_cpd00008_r0
   ADP [n0] ⇌ ADP [r0]

157. T_cpd00018_n0_to_cpd00018_r0
   AMP [n0] ⇌ AMP [r0]

158. T_cpd00067_n0_to_cpd00067_r0
   H+ [n0] ⇌ H+ [r0]

159. T_cpd00014_n0_to_cpd00014_r0
   UDP [n0] ⇌ UDP [r0]

160. T_cpd00062_n0_to_cpd00062_r0
   UTP [n0] ⇌ UTP [r0]

161. T_cpd00062_g0_to_cpd00062_r0
   UTP [g0] ⇌ UTP [r0]

162. T_cpd00001_n0_to_cpd00001_r0
   H2O [n0] ⇌ H2O [r0]

163. T_cpd00009_n0_to_cpd00009_r0
   Phosphate [n0] ⇌ Phosphate [r0]

164. T_cpd00012_n0_to_cpd00012_r0
   PPi [n0] ⇌ PPi [r0]

165. T_cpd00017_n0_to_cpd00017_r0
   S-Adenosyl-L-methionine [n0] ⇌ S-Adenosyl-L-methionine [r0]

166. T_cpd00060_n0_to_cpd00060_r0
   L-Methionine [n0] ⇌ L-Methionine [r0]

167. T_cpd00003_n0_to_cpd00003_r0
   NAD [n0] ⇌ NAD [r0]

168. T_cpd00004_n0_to_cpd00004_r0
   NADH [n0] ⇌ NADH [r0]

169. T_cpd00010_n0_to_cpd00010_r0
   CoA [n0] ⇌ CoA [r0]

170. T_cpd00011_n0_to_cpd00011_r0
   CO2 [n0] ⇌ CO2 [r0]

171. T_cpd00020_n0_to_cpd00020_r0
   Pyruvate [n0] ⇌ AMP [r0]

172. T_cpd00022_n0_to_cpd00022_r0
   Acetyl-CoA [n0] ⇌ Acetyl-CoA [r0]

173. T_cpd00031_n0_to_cpd00031_r0
   GDP [n0] ⇌ GDP [r0]

174. T_cpd00038_n0_to_cpd00038_r0
   GTP [n0] ⇌ GTP [r0]

175. T_cpd00032_n0_to_cpd00032_r0
   Oxaloacetate [n0] ⇌ Oxaloacetate [r0]

176. T_cpd00032_c0_to_cpd00032_r0
   Oxaloacetate [cytosol] ⇌ Oxaloacetate [r0]

177. T_cpd00061_n0_to_cpd00061_r0
   Phosphoenolpyruvate [n0] ⇌ Phosphoenolpyruvate [r0]

178. T_cpd00061_c0_to_cpd00061_r0
   Phosphoenolpyruvate [cytosol] ⇌ Phosphoenolpyruvate [r0]

179. T_cpd00052_n0_to_cpd00052_r0
   CTP [n0] ⇌ CTP [r0]

180. T_cpd00052_g0_to_cpd00052_r0
   CTP [g0] ⇌ CTP [r0]

181. T_cpd00096_n0_to_cpd00096_r0
   CDP [n0] ⇌ CDP [r0]

182. T_cpd00096_g0_to_cpd00096_r0
   CDP [g0] ⇌ CDP [r0]

183. T_cpd00482_n0_to_cpd00482_r0
   2-Phospho-D-glycerate [n0] ⇌ 2-Phospho-D-glycerate [r0]

184. T_cpd00101_n0_to_cpd00101_r0
   ribose-5-phosphate [n0] ⇌ ribose-5-phosphate [r0]

185. T_cpd00171_n0_to_cpd00171_r0
   D-Ribulose5-phosphate [n0] ⇌ D-Ribulose5-phosphate [r0]

186. T_cpd00102_n0_to_cpd00102_r0
   Glyceraldehyde3-phosphate [n0] ⇌ Glyceraldehyde3-phosphate [r0]

187. T_cpd00203_n0_to_cpd00203_r0
   1,3-Bisphospho-D-glycerate [n0] ⇌ 1,3-Bisphospho-D-glycerate [r0]

188. T_cpd00115_n0_to_cpd00115_r0
   dATP [n0] ⇌ dATP [r0]

189. T_cpd00177_n0_to_cpd00177_r0
   dADP [n0] ⇌ dADP [r0]

190. T_cpd00139_n0_to_cpd00139_r0
   Glycolate [n0] ⇌ Glycolate [r0]

191. T_cpd00727_n0_to_cpd00727_r0
   2-Phosphoglycolate [n0] ⇌ 2-Phosphoglycolate [r0]

192. T_cpd00070_n0_to_cpd00070_r0
   Malonyl-CoA [n0] ⇌ Malonyl-CoA [r0]

193. T_cpd00192_n0_to_cpd00192_r0
   4-Coumaroyl-CoA [n0] ⇌ 4-Coumaroyl-CoA [r0]

194. T_cpd03969_n0_to_cpd03969_r0
   Isosalipurpol [n0] ⇌ Isosalipurpol [r0]

195. T_cpd00241_n0_to_cpd00241_r0
   dGTP [n0] ⇌ dGTP [r0]

196. T_cpd00295_n0_to_cpd00295_r0
   dGDP [n0] ⇌ dGDP [r0]

197. T_cpd00297_n0_to_cpd00297_r0
   dTDP [n0] ⇌ dTDP [r0]

198. T_cpd00297_g0_to_cpd00297_r0
   dTDP [g0] ⇌ dTDP [r0]

199. T_cpd00357_n0_to_cpd00357_r0
   TTP [n0] ⇌ TTP [r0]

200. T_cpd00357_g0_to_cpd00357_r0
   TTP [g0] ⇌ TTP [r0]

201. T_cpd00356_n0_to_cpd00356_r0
   dCTP [n0] ⇌ dCTP [r0]

202. T_cpd00533_n0_to_cpd00533_r0
   dCDP [n0] ⇌ dCDP [r0]

203. T_cpd00358_n0_to_cpd00358_r0
   dUTP [n0] ⇌ dUTP [r0]

204. T_cpd00978_n0_to_cpd00978_r0
   dUDP [n0] ⇌ dUDP [r0]

205. T_cpd00076_n0_to_cpd00076_r0
   Sucrose [n0] ⇌ Sucrose [r0]

206. T_cpd19001_n0_to_cpd19001_r0
   ALPHA-D-GLUCOSE [n0] ⇌ ALPHA-D-GLUCOSE [r0]

207. T_cpd30321_n0_to_cpd30321_r0
   FRUCTOSE [n0] ⇌ FRUCTOSE [r0]

208. T_cpd00007_n0_to_cpd00007_r0
   O2 [n0] ⇌ O2 [r0]

209. T_cpd00121_n0_to_cpd00121_r0
   L-Inositol [n0] ⇌ L-Inositol [r0]

210. T_cpd05264_n0_to_cpd05264_r0
   beta-D-Glucuronic acid [n0] ⇌ beta-D-Glucuronic acid [r0]

211. T_cpd00016_n0_to_cpd00016_r0
   Pyridoxal phosphate [n0] ⇌ Pyridoxal phosphate [r0]

212. T_cpd00023_n0_to_cpd00023_r0
   L-Glutamate [n0] ⇌ L-Glutamate [r0]

213. T_cpd00053_n0_to_cpd00053_r0
   L-Glutamine [n0] ⇌ L-Glutamine [r0]

214. T_cpd00048_n0_to_cpd00048_r0
   Sulfate [n0] ⇌ Sulfate [r0]

215. T_cpd00193_n0_to_cpd00193_r0
   APS [n0] ⇌ APS [r0]

216. T_cpd00001_g0_to_cpd00001_r0
   H2O [g0] ⇌ H2O [r0]

217. T_cpd00009_g0_to_cpd00009_r0
   Phosphate [g0] ⇌ Phosphate [r0]

218. T_cpd00012_g0_to_cpd00012_r0
   PPi [g0] ⇌ PPi [r0]

219. T_cpd00067_g0_to_cpd00067_r0
   H+ [g0] ⇌ H+ [r0]

220. T_cpd00014_g0_to_cpd00014_r0
   UDP [g0] ⇌ UDP [r0]

221. T_cpd00091_g0_to_cpd00091_r0
   UMP [g0] ⇌ UMP [r0]

222. T_cpd00046_g0_to_cpd00046_r0
   CMP [g0] ⇌ CMP [r0]

223. T_cpd00298_g0_to_cpd00298_r0
   dTMP [g0] ⇌ dTMP [r0]

224. T_cpd00001_w0_to_cpd00001_e0
   H2O [compartment w0] ⇌ H2O [extracellular space]

225. T_cpd00009_w0_to_cpd00009_e0
   Phosphate [compartment w0] ⇌ Phosphate [extracellular space]

226. T_cpd00012_w0_to_cpd00012_e0
   PPi [compartment w0] ⇌ PPi [extracellular space]

227. T_cpd00067_w0_to_cpd00067_e0
   H+ [compartment w0] ⇌ H+ [extracellular space]

228. T_cpd00005_w0_to_cpd00005_e0
   NADPH [compartment w0] ⇌ NADPH [extracellular space]

229. T_cpd00006_w0_to_cpd00006_e0
   NADP [compartment w0] ⇌ NADP [extracellular space]

230. T_cpd00458_w0_to_cpd00458_e0
   Coniferol [compartment w0] ⇌ Coniferol [extracellular space]

231. T_cpd01733_w0_to_cpd01733_e0
   Ferulaldehyde [compartment w0] ⇌ Ferulaldehyde [extracellular space]

232. T_cpd01554_w0_to_cpd01554_e0
   Sinapyl alcohol [compartment w0] ⇌ Sinapyl alcohol [extracellular space]

233. T_cpd03333_w0_to_cpd03333_e0
   Sinapaldehyde [compartment w0] ⇌ Sinapaldehyde [extracellular space]

234. T_cpd01722_w0_to_cpd01722_e0
   p-Coumaryl alcohol [compartment w0] ⇌ p-Coumaryl alcohol [extracellular space]

235. T_cpd03332_w0_to_cpd03332_e0
   p-Coumaraldehyde [compartment w0] ⇌ p-Coumaraldehyde [extracellular space]

236. T_cpd00001_x0_to_cpd00001_d0
   H2O [compartment x0] ⇌ H2O [d0]

237. T_cpd00007_x0_to_cpd00007_d0
   O2 [compartment x0] ⇌ O2 [d0]

238. T_cpd00025_x0_to_cpd00025_d0
   H2O2 [compartment x0] ⇌ H2O2 [d0]

239. T_cpd00011_x0_to_cpd00011_d0
   CO2 [compartment x0] ⇌ CO2 [d0]

240. T_cpd00067_x0_to_cpd00067_d0
   H+ [compartment x0] ⇌ H+ [d0]

241. T_cpd00871_x0_to_cpd00871_d0
   D-Ribulose 1,5-bisphosphate [compartment x0] ⇌ D-Ribulose 1,5-bisphosphate [d0]

242. T_cpd00002_x0_to_cpd00002_d0
   ATP [compartment x0] ⇌ ATP [d0]

243. T_cpd00004_x0_to_cpd00004_d0
   NADH [compartment x0] ⇌ NADH [d0]

244. T_cpd00005_x0_to_cpd00005_d0
   NADPH [compartment x0] ⇌ NADPH [d0]

245. T_cpd00008_x0_to_cpd00008_d0
   ADP [compartment x0] ⇌ ADP [d0]

246. T_cpd00010_x0_to_cpd00010_d0
   CoA [compartment x0] ⇌ CoA [d0]

247. T_cpd00655_x0_to_cpd00655_d0
   Dephospho-CoA [compartment x0] ⇌ Dephospho-CoA [d0]

248. T_cpd00014_x0_to_cpd00014_d0
   UDP [compartment x0] ⇌ UDP [d0]

249. T_cpd00062_x0_to_cpd00062_d0
   UTP [compartment x0] ⇌ UTP [d0]

250. T_cpd00022_x0_to_cpd00022_d0
   Acetyl-CoA [compartment x0] ⇌ Acetyl-CoA [d0]

251. T_cpd00279_x0_to_cpd00279_d0
   Acetoacetyl-CoA [compartment x0] ⇌ Acetoacetyl-CoA [d0]

252. T_cpd00020_x0_to_cpd00020_d0
   Pyruvate [compartment x0] ⇌ Pyruvate [d0]

253. T_cpd00023_x0_to_cpd00023_d0
   L-Glutamate [compartment x0] ⇌ L-Glutamate [d0]

254. T_cpd00024_x0_to_cpd00024_d0
   2-Oxoglutarate [compartment x0] ⇌ 2-Oxoglutarate [d0]

255. T_cpd00035_x0_to_cpd00035_d0
   L-Alanine [compartment x0] ⇌ L-Alanine [d0]

256. T_cpd00031_x0_to_cpd00031_d0
   GDP [compartment x0] ⇌ GDP [d0]

257. T_cpd00038_x0_to_cpd00038_d0
   GTP [compartment x0] ⇌ GTP [d0]

258. T_cpd00003_x0_to_cpd00003_d0
   NAD [compartment x0] ⇌ NAD [d0]

259. T_cpd00032_x0_to_cpd00032_d0
   Oxaloacetate [compartment x0] ⇌ Oxaloacetate [d0]

260. T_cpd00130_x0_to_cpd00130_d0
   L-Malate [compartment x0] ⇌ L-Malate [d0]

261. T_cpd00041_x0_to_cpd00041_d0
   L-Aspartate [compartment x0] ⇌ L-Aspartate [d0]

262. T_cpd00033_x0_to_cpd00033_d0
   Glycine [compartment x0] ⇌ Glycine [d0]

263. T_cpd00040_x0_to_cpd00040_d0
   Glyoxalate [compartment x0] ⇌ Glyoxalate [d0]

264. T_cpd00139_x0_to_cpd00139_d0
   Glycolate [compartment x0] ⇌ Glycolate [d0]

265. T_cpd00048_x0_to_cpd00048_d0
   Sulfate [compartment x0] ⇌ Sulfate [d0]

266. T_cpd00081_x0_to_cpd00081_d0
   Sulfite [compartment x0] ⇌ Sulfite [d0]

267. T_cpd00052_x0_to_cpd00052_d0
   CTP [compartment x0] ⇌ CTP [d0]

268. T_cpd00096_x0_to_cpd00096_d0
   CDP [compartment x0] ⇌ CDP [d0]

269. T_cpd00054_x0_to_cpd00054_d0
   L-Serine [compartment x0] ⇌ L-Serine [d0]

270. T_cpd00145_x0_to_cpd00145_d0
   Hydroxypyruvate [compartment x0] ⇌ Hydroxypyruvate [d0]

271. T_cpd00066_x0_to_cpd00066_d0
   L-Phenylalanine [compartment x0] ⇌ L-Phenylalanine [d0]

272. T_cpd00143_x0_to_cpd00143_d0
   Phenylpyruvate [compartment x0] ⇌ Phenylpyruvate [d0]

273. T_cpd00069_x0_to_cpd00069_d0
   L-Tyrosine [compartment x0] ⇌ L-Tyrosine [d0]

274. T_cpd00868_x0_to_cpd00868_d0
   p-hydroxyphenylpyruvate [compartment x0] ⇌ p-hydroxyphenylpyruvate [d0]

275. T_cpd00060_x0_to_cpd00060_d0
   L-Methionine [compartment x0] ⇌ L-Methionine [d0]

276. T_cpd00087_x0_to_cpd00087_d0
   Tetrahydrofolate [compartment x0] ⇌ Tetrahydrofolate [d0]

277. T_cpd00135_x0_to_cpd00135_d0
   Homocysteine [compartment x0] ⇌ Homocysteine [d0]

278. T_cpd00009_x0_to_cpd00009_d0
   Phosphate [compartment x0] ⇌ Phosphate [d0]

279. T_cpd00113_x0_to_cpd00113_d0
   Isopentenyldiphosphate [compartment x0] ⇌ Isopentenyldiphosphate [d0]

280. T_cpd00841_x0_to_cpd00841_d0
   5-diphosphomevalonate [compartment x0] ⇌ 5-diphosphomevalonate [d0]

281. T_cpd00115_x0_to_cpd00115_d0
   dATP [compartment x0] ⇌ dATP [d0]

282. T_cpd00177_x0_to_cpd00177_d0
   dADP [compartment x0] ⇌ dADP [d0]

283. T_cpd00134_x0_to_cpd00134_d0
   Palmitoyl-CoA [compartment x0] ⇌ Palmitoyl-CoA [d0]

284. T_cpd00214_x0_to_cpd00214_d0
   Palmitate [compartment x0] ⇌ Palmitate [d0]

285. T_cpd00012_x0_to_cpd00012_d0
   PPi [compartment x0] ⇌ PPi [d0]

286. T_cpd00018_x0_to_cpd00018_d0
   AMP [compartment x0] ⇌ AMP [d0]

287. T_cpd00223_x0_to_cpd00223_d0
   Glycerate [compartment x0] ⇌ Glycerate [d0]

288. T_cpd00241_x0_to_cpd00241_d0
   dGTP [compartment x0] ⇌ dGTP [d0]

289. T_cpd00295_x0_to_cpd00295_d0
   dGDP [compartment x0] ⇌ dGDP [d0]

290. T_cpd00297_x0_to_cpd00297_d0
   dTDP [compartment x0] ⇌ dTDP [d0]

291. T_cpd00357_x0_to_cpd00357_d0
   TTP [compartment x0] ⇌ TTP [d0]

292. T_cpd00356_x0_to_cpd00356_d0
   dCTP [compartment x0] ⇌ dCTP [d0]

293. T_cpd00533_x0_to_cpd00533_d0
   dCDP [compartment x0] ⇌ dCDP [d0]

294. T_cpd00358_x0_to_cpd00358_d0
   dUTP [compartment x0] ⇌ dUTP [d0]

295. T_cpd00978_x0_to_cpd00978_d0
   dUDP [compartment x0] ⇌ dUDP [d0]

296. T_cpd00727_x0_to_cpd00727_d0
   2-Phosphoglycolate [compartment x0] ⇌ 2-Phosphoglycolate [d0]

297. T_cpd00812_x0_to_cpd00812_d0
   5-phosphomevalonate [compartment x0] ⇌ 5-phosphomevalonate [d0]

298. T_cpd00858_x0_to_cpd00858_d0
   L-Glutamate5-semialdehyde [compartment x0] ⇌ L-Glutamate5-semialdehyde [d0]

299. T_cpd02431_x0_to_cpd02431_d0
   1-Pyrroline-5-carboxylate [compartment x0] ⇌ 1-Pyrroline-5-carboxylate [d0]

300. T_cpd02295_x0_to_cpd02295_d0
   1-4-Dihydroxy-2-naphthoate [compartment x0] ⇌ 1-4-Dihydroxy-2-naphthoate [d0]

301. T_cpd11217_x0_to_cpd11217_d0
   1,4-Dihydroxy-2-naphthoyl-CoA [compartment x0] ⇌ 1,4-Dihydroxy-2-naphthoyl-CoA [d0]

302. T_cpd02021_x0_to_cpd02021_d0
   Succinylbenzoyl-CoA [compartment x0] ⇌ Succinylbenzoyl-CoA [d0]

303. T_cpd00132_x0_to_cpd00132_d0
   L-Asparagine [compartment x0] ⇌ L-Asparagine [d0]

304. T_cpd00065_x0_to_cpd00065_d0
   L-Tryptophan [compartment x0] ⇌ L-Tryptophan [d0]

305. T_cpd00156_x0_to_cpd00156_d0
   L-Valine [compartment x0] ⇌ L-Valine [d0]

306. T_cpd01695_x0_to_cpd01695_d0
   Myristoyl-CoA [compartment x0] ⇌ Myristoyl-CoA [d0]

307. T_cpd03847_x0_to_cpd03847_d0
   Myristic acid [compartment x0] ⇌ Myristic acid [d0]

308. T_cpd00051_x0_to_cpd00051_d0
   L-Arginine [compartment x0] ⇌ L-Arginine [d0]

309. T_cpd01260_x0_to_cpd01260_d0
   Lauroyl-CoA [compartment x0] ⇌ Lauroyl-CoA [d0]

310. T_cpd01741_x0_to_cpd01741_d0
   ddca [compartment x0] ⇌ ddca [d0]

311. T_cpd00327_x0_to_cpd00327_d0
   strcoa [compartment x0] ⇌ strcoa [d0]

312. T_cpd01080_x0_to_cpd01080_d0
   ocdca [compartment x0] ⇌ ocdca [d0]

313. T_cpd00047_x0_to_cpd00047_d0
   Formate [compartment x0] ⇌ Formate [d0]

314. T_cpd00119_x0_to_cpd00119_d0
   L-Histidine [compartment x0] ⇌ L-Histidine [d0]

315. T_cpd00322_x0_to_cpd00322_d0
   L-Isoleucine [compartment x0] ⇌ L-Isoleucine [d0]

316. T_cpd00107_x0_to_cpd00107_d0
   L-Leucine [compartment x0] ⇌ L-Leucine [d0]

317. T_cpd00039_x0_to_cpd00039_d0
   L-Lysine [compartment x0] ⇌ L-Lysine [d0]

318. T_cpd00064_x0_to_cpd00064_d0
   Ornithine [compartment x0] ⇌ Ornithine [d0]

319. T_cpd00129_x0_to_cpd00129_d0
   L-Proline [compartment x0] ⇌ L-Proline [d0]

320. T_cpd00161_x0_to_cpd00161_d0
   L-Threonine [compartment x0] ⇌ L-Threonine [d0]

321. T_cpd01335_x0_to_cpd01335_d0
   Octanoyl-CoA [compartment x0] ⇌ Octanoyl-CoA [d0]

322. T_cpd03846_x0_to_cpd03846_d0
   octanoate [compartment x0] ⇌ octanoate [d0]

323. T_cpd01107_x0_to_cpd01107_d0
   Decanoate [compartment x0] ⇌ Decanoate [d0]

324. T_cpd03128_x0_to_cpd03128_d0
   Decanoyl-CoA [compartment x0] ⇌ Decanoyl-CoA [d0]

325. T_cpd00137_x0_to_cpd00137_d0
   Citrate [compartment x0] ⇌ Citrate [d0]

326. T_cpd00260_x0_to_cpd00260_d0
   Isocitrate [compartment x0] ⇌ Isocitrate [d0]

327. T_cpd00204_x0_to_cpd00204_d0
   CO [compartment x0] ⇌ CO [d0]

328. T_cpd00242_x0_to_cpd00242_d0
   H2CO3 [compartment x0] ⇌ H2CO3 [d0]

329. T_cpd00036_x0_to_cpd00036_d0
   Succinate [compartment x0] ⇌ Succinate [d0]

330. T_cpd00106_x0_to_cpd00106_d0
   Fumarate [compartment x0] ⇌ Fumarate [d0]

331. T_cpd00536_x0_to_cpd00536_d0
   Oleate [compartment x0] ⇌ Oleate [d0]

332. TRANS-RXNAVI-26408
   Oleate [d0] ⇌ Oleate [cytosol]

333. T_cpd16638_x0_to_cpd16638_d0
   cis-octadec-9-enoyl-coa [compartment x0] ⇌ cis-octadec-9-enoyl-coa [d0]

334. T_cpd00006_x0_to_cpd00006_d0
   NADP [compartment x0] ⇌ NADP [d0]

335. T_cpd00353_x0_to_cpd00353_d0
   D-threo-Isocitric acid [compartment x0] ⇌ D-threo-Isocitric acid [d0]

336. T_cpd05238_x0_to_cpd05238_d0
   Nervonic acid [compartment x0] ⇌ Nervonic acid [d0]

337. T_cpd16346_x0_to_cpd16346_d0
   Nervonoyl-CoA [compartment x0] ⇌ Nervonoyl-CoA [d0]

338. T_cpd02738_x0_to_cpd02738_d0
   5-Methyltetrahydropteroyltri-L-glutamate [compartment x0] ⇌ 5-Methyltetrahydropteroyltri-L-glutamate [d0]

339. T_cpd23695_x0_to_cpd23695_d0
   H4PteGlu3 [compartment x0] ⇌ H4PteGlu3 [d0]

340. T_cpd01772_x0_to_cpd01772_d0
   Succinylbenzoate [compartment x0] ⇌ Succinylbenzoate [d0]

341. T_cpd01122_x0_to_cpd01122_d0
   Linoleate [compartment x0] ⇌ Linoleate [d0]

342. T_cpd01398_x0_to_cpd01398_d0
   Linoleoyl-CoA [compartment x0] ⇌ Linoleoyl-CoA [d0]

343. T_cpd00061_x0_to_cpd00061_d0
   Phosphoenolpyruvate [compartment x0] ⇌ Phosphoenolpyruvate [d0]

344. T_cpd00053_x0_to_cpd00053_d0
   L-Glutamine [compartment x0] ⇌ L-Glutamine [d0]

345. T_cpd00331_x0_to_cpd00331_d0
   cis-Aconitate [compartment x0] ⇌ cis-Aconitate [d0]

346. T_cpd00095_x0_to_cpd00095_d0
   Glycerone-phosphate [compartment x0] ⇌ Glycerone-phosphate [d0]

347. T_cpd05196_x0_to_cpd05196_d0
   Docosanoate [compartment x0] ⇌ Docosanoate [d0]

348. T_cpd16343_x0_to_cpd16343_d0
   Behenoyl-CoA [compartment x0] ⇌ Behenoyl-CoA [d0]

349. T_cpd00800_x0_to_cpd00800_d0
   8-Amino-7-oxononanoate [compartment x0] ⇌ 8-Amino-7-oxononanoate [d0]

350. T_cpd00002_c0_to_cpd00002_p0
   ATP [cytosol] ⇌ ATP [compartment p0]

351. T_cpd00002_c0_to_cpd00002_r0
   ATP [cytosol] ⇌ ATP [r0]

352. T_cpd00008_c0_to_cpd00008_p0
   ADP [cytosol] ⇌ ADP [compartment p0]

353. T_cpd00008_c0_to_cpd00008_r0
   ADP [cytosol] ⇌ ADP [r0]

354. T_cpd00009_c0_to_cpd00009_p0
   Phosphate [cytosol] ⇌ Phosphate [compartment p0]

355. T_cpd00009_c0_to_cpd00009_r0
   Phosphate [cytosol] ⇌ Phosphate [r0]

356. T_cpd00003_c0_to_cpd00003_p0
   NAD [cytosol] ⇌ NAD [compartment p0]

357. T_cpd00003_c0_to_cpd00003_r0
   NAD [cytosol] ⇌ NAD [r0]

358. T_cpd00004_c0_to_cpd00004_p0
   NADH [cytosol] ⇌ NADH [compartment p0]

359. T_cpd00004_c0_to_cpd00004_r0
   NADH [cytosol] ⇌ NADH [r0]

360. T_cpd00005_c0_to_cpd00005_p0
   NADPH [cytosol] ⇌ NADPH [compartment p0]

361. T_cpd00005_c0_to_cpd00005_r0
   NADPH [cytosol] ⇌ NADPH [r0]

362. T_cpd00006_c0_to_cpd00006_p0
   NADP [cytosol] ⇌ NADP [compartment p0]

363. T_cpd00006_c0_to_cpd00006_r0
   NADP [cytosol] ⇌ NADP [r0]

364. T_cpd00007_c0_to_cpd00007_d0
   O2 [cytosol] ⇌ O2 [d0]

365. T_cpd00007_d0_to_cpd00007_c0
   O2 [d0] ⇌ O2 [cytosol]

366. T_cpd00011_c0_to_cpd00011_d0
   CO2 [cytosol] ⇌ CO2 [d0]

367. T_cpd00011_d0_to_cpd00011_c0
   CO2 [d0] ⇌ CO2 [cytosol]

368. T_cpd00007_c0_to_cpd00007_p0
   O2 [cytosol] ⇌ O2 [compartment p0]

369. T_cpd00007_p0_to_cpd00007_c0
   O2 [compartment p0] ⇌ O2 [cytosol]

370. T_cpd00011_c0_to_cpd00011_p0
   CO2 [cytosol] ⇌ CO2 [compartment p0]

371. T_cpd00011_p0_to_cpd00011_c0
   CO2 [compartment p0] ⇌ CO2 [cytosol]

372. T_cpd00007_c0_to_cpd00007_r0
   O2 [cytosol] ⇌ O2 [r0]

373. T_cpd00007_r0_to_cpd00007_c0
   O2 [r0] ⇌ O2 [cytosol]

374. T_cpd00011_c0_to_cpd00011_r0
   CO2 [cytosol] ⇌ CO2 [r0]

375. T_cpd00011_r0_to_cpd00011_c0
   CO2 [r0] ⇌ CO2 [cytosol]

376. T_cpd00007_c0_to_cpd00007_m0
   O2 [cytosol] ⇌ O2 [m0]

377. T_cpd00007_m0_to_cpd00007_c0
   O2 [m0] ⇌ O2 [cytosol]

378. T_cpd00011_c0_to_cpd00011_m0
   CO2 [cytosol] ⇌ CO2 [m0]

379. T_cpd00011_m0_to_cpd00011_c0
   CO2 [m0] ⇌ CO2 [cytosol]

380. T_cpd00007_e0_to_cpd00007_c0
   O2 [extracellular space] ⇌ O2 [cytosol]

381. T_cpd00011_c0_to_cpd00011_e0
   CO2 [cytosol] ⇌ CO2 [extracellular space]

382. T_cpd00011_e0_to_cpd00011_c0
   2 CO2 [extracellular space] → 2 CO2 [cytosol]

383. T_cpd00011_d0_to_c0
   CO2 [d0] ⇌ CO2 [cytosol]

384. T_cpd00011_c0_to_d0
   CO2 [cytosol] ⇌ CO2 [d0]

385. T_cpd00011_c0_to_e0
   CO2 [cytosol] ⇌ CO2 [extracellular space]

386. T_cpd00011_e0_to_c0
   CO2 [extracellular space] ⇌ CO2 [cytosol]

387. T_cpd00157_c0_to_cpd00157_r0
   Glycerone [cytosol] ⇌ Glycerone [r0]

388. T_cpd00157_d0_to_cpd00157_r0
   Glycerone [d0] ⇌ Glycerone [r0]

389. T_cpd00416_c0_to_cpd00416_r0
   Itaconyl-CoA [cytosol] ⇌ Itaconyl-CoA [r0]

390. T_cpd00416_r0_to_cpd00416_d0
   Itaconyl-CoA [r0] ⇌ Itaconyl-CoA [d0]

391. T_cpd00416_d0_to_cpd00416_r0
   Itaconyl-CoA [d0] ⇌ Itaconyl-CoA [r0]

392. T_cpd00412_c0_to_cpd00412_r0
   Deoxyuridine [cytosol] ⇌ Stearoyl-CoA [r0]

393. T_cpd00412_d0_to_cpd00412_r0
   Deoxyuridine [d0] ⇌ Stearoyl-CoA [r0]

394. T_cpd00681_c0_to_cpd00681_r0
   Choline sulfate [cytosol] ⇌ Choline sulfate [r0]

395. T_cpd00269_c0_to_cpd00269_r0
   2-Oxoadipate [cytosol] ⇌ 2-Oxoadipate [r0]

396. T_cpd01595_c0_to_cpd01595_p0
   Styrylcarbinol [cytosol] ⇌ Styrylcarbinol [compartment p0]

397. Transport linoleate (free) p0<->r0
   Styrylcarbinol [compartment p0] ⇌ Styrylcarbinol [r0]

398. Transport linoleate r0<->p0
   Styrylcarbinol [r0] ⇌ Styrylcarbinol [compartment p0]

399. T_cpd01595_d0_to_cpd01595_p0
   Styrylcarbinol [d0] ⇌ Styrylcarbinol [compartment p0]

400. T_cpd03939_c0_to_cpd03939_p0
   Cupreine [cytosol] ⇌ Acetyl-ACP [compartment p0]

401. T_cpd01209_c0_to_cpd01209_p0
   Scopoletin [cytosol] ⇌ Malonyl-ACP [compartment p0]

402. T_cpd00010_c0_to_cpd00010_r0
   CoA [cytosol] ⇌ CoA [r0]

403. T_cpd00067_c0_to_cpd00067_r0
   H+ [cytosol] ⇌ H+ [r0]

404. T_cpd00001_c0_to_cpd00001_r0
   H2O [cytosol] ⇌ H2O [r0]

405. T_cpd00010_c0_to_cpd00010_p0
   CoA [cytosol] ⇌ CoA [compartment p0]

406. T_cpd00067_c0_to_cpd00067_p0
   H+ [cytosol] ⇌ H+ [compartment p0]

407. T_cpd00001_c0_to_cpd00001_p0
   H2O [cytosol] ⇌ H2O [compartment p0]

408. T_cpd00080_c0_to_cpd00080_r0
   Glycerol-3-phosphate [cytosol] ⇌ H+ [r0]

409. T_met_G3P_c0_to_met_G3P_r0
   Glycerol-3-phosphate [cytosol] ⇌ Glycerol-3-phosphate [r0]

410. T_cpd00157_c0_to_cpd00157_d0
   Glycerone [cytosol] ⇌ Glycerone [d0]

411. T_cpd00157_e0_to_cpd00157_d0
   phosphatidylcholine [e0] [extracellular space] ⇌ Glycerone [d0]

412. T_cpd00080_c0_to_cpd00080_d0
   Glycerol-3-phosphate [cytosol] ⇌ Glycerol-3-phosphate [d0]

413. T_cpd00080_d0_to_cpd00080_r0
   Glycerol-3-phosphate [d0] ⇌ H+ [r0]

414. T_cpd00510_c0_to_cpd00510_d0
   deoxyribose-5-phosphate [cytosol] ⇌ Oleoyl-CoA [d0]

415. T_cpd00510_r0_to_cpd00510_d0
   Oleoyl-CoA [r0] ⇌ Oleoyl-CoA [d0]

416. T_cpd00412_c0_to_cpd00412_d0
   Deoxyuridine [cytosol] ⇌ Deoxyuridine [d0]

417. T_cpd00999_c0_to_cpd00999_d0
   Phytol [cytosol] ⇌ Phytol [d0]

418. T_cpd00999_r0_to_cpd00999_d0
   Phytol [r0] ⇌ Phytol [d0]

419. T_cpd00996_c0_to_cpd00996_d0
   Maleate [cytosol] ⇌ Maleate [d0]

420. T_cpd00996_r0_to_cpd00996_d0
   Maleate [r0] ⇌ Maleate [d0]

421. T_cpd00063_c0_to_cpd00063_d0
   CTP [cytosol] ⇌ Ca2+ [d0]

422. T_cpd00080_c0_to_cpd00080_e0
   Glycerol-3-phosphate [cytosol] ⇌ H+ [e0] [extracellular space]

423. T_cpd00219_p0_to_cpd00219_d0
   Prephenate [compartment p0] ⇌ Prephenate [d0]

424. T_cpd00219_c0_to_cpd00219_d0
   Prephenate [cytosol] ⇌ Prephenate [d0]

425. T_cpd00154_c0_to_cpd00154_r0
   Palmitoyl-CoA [cytosol] ⇌ Palmitoyl-CoA [r0]

426. T_cpd00021_d0_to_cpd00021_c0
   Fe2+ [d0] ⇌ S-Adenosyl-L-homocysteine [cytosol]

427. T_cpd00021_c0_to_cpd00021_r0
   S-Adenosyl-L-homocysteine [cytosol] ⇌ Fe2+ [r0]

428. T_cpd00021_r0_to_cpd00021_c0
   Fe2+ [r0] ⇌ S-Adenosyl-L-homocysteine [cytosol]

429. T_cpd00242_c0_to_cpd00242_r0
   H2CO3 [cytosol] ⇌ H2CO3 [r0]

430. T_cpd00242_c0_to_cpd00242_e0
   H2CO3 [cytosol] ⇌ H2CO3 [extracellular space]

431. T_cpd00029_c0_to_cpd00029_e0
   Acetate [cytosol] ⇌ Acetate [extracellular space]

432. T_cpd00020_c0_to_cpd00020_r0
   Pyruvate [cytosol] ⇌ AMP [r0]

433. T_cpd00130_r0_to_cpd00130_c0
   L-Malate [r0] ⇌ L-Malate [cytosol]

434. T_cpd00104_e0_to_cpd00104_c0
   BIOT [extracellular space] → BIOT [cytosol]

435. T_cpd00056_e0_to_cpd00056_c0
   TPP [extracellular space] → TPP [cytosol]

436. cytochrome-c reductase (ubiquinol8: 4 protons translocated), EC 1.10.2.2
   2 H+ [m0] + 2 Cytochrome c3+ [m0] + Ubiquinol-8 [m0] ⇌ 4 H+ [cytosol] + 2 Cytochrome c2+ [m0] + Ubiquinone-8 [m0]
   Genes: KAJ8753091.1 or KAJ8759385.1 or KAJ8773035.1
   MetaNetX MNXR142538

437. CYOO6m
   O2 [m0] + 8 H+ [m0] + 4 Cytochrome c2+ [m0] ⇌ 2 H2O [m0] + 4 H+ [cytosol] + 4 Cytochrome c3+ [m0]

438. glucosylceramide transport r0<->g0
   Glucosylceramide [r0] ⇌ Glucosylceramide [g0]

439. T_cpd_glccer_g0_to_cpd_glccer_r0
   Glucosylceramide [g0] ⇌ Glucosylceramide [r0]

440. T_cpd02066_c0_to_cpd02066_e0
   Pseudotropine [cytosol] ⇌ Pseudotropine [e0] [extracellular space]

441. T_cpd02066_c0_to_e0
   Pseudotropine [cytosol] ⇌ Pseudotropine [e0] [extracellular space]

442. T_cpd02066_e0_to_c0
   Pseudotropine [e0] [extracellular space] ⇌ Pseudotropine [cytosol]

Subsystem: Transport